AGORA2 Pseudomonas putida HB3267: Glycolysis/gluconeogenesis
Organism: Pseudomonas putida HB3267
28 reactions and 45 genes.
Reactions are grouped by the subsystem they have in other AGORA2 strains.

reaction | equation | compartment | EC | gene rule | PMID
alcohol dehydrogenase (ethanol) | Ethanol + NAD+ <-> Acetaldehyde + H+ + NADH | cytoplasm | 1.1.1.1, 1.1.1.71 | B479_RS23380 or B479_RS16620 or B479_RS11710 or B479_RS13975 or B479_RS16455 or B479_RS08090 | -
Aldehyde Dehydrogenase (Acetaldehyde, NAD) | Acetaldehyde + H2O + NAD+ -> Acetate + 2 H+ + NADH | cytoplasm | 1.2.1.3, 1.2.1.5 | B479_RS04050 or B479_RS00045 or B479_RS15905 or B479_RS11280 or B479_RS03265 or B479_RS11700 or B479_RS15695 or B479_RS14675 or B479_RS25220 or B479_RS26280 | -
Acetyl Coenzyme A Synthetase | Acetate + ATP + CoA -> Acetyl-CoA + AMP + Diphosphate | cytoplasm | 6.2.1.1 | B479_RS19165 or B479_RS23005 | -
pyruvate dehydrogenase (dihydrolipoamide) reversible | S-Acetyldihydrolipoamide + CoA <-> Acetyl-CoA + dihydrolipoamide | cytoplasm | 2.3.1.12 | B479_RS02170 or B479_RS03310 | -
pyruvate dehydrogenase (dihydrolipoamide dehydrogenase) | dihydrolipoamide + NAD+ -> H+ + lipoamide + NADH | cytoplasm | 1.8.1.4 | B479_RS26705 or B479_RS17950 | -
aldehyde dehydrogenase D glyceraldehyde NAD | D-Glyceraldehyde + H2O + NAD+ -> D-glycerate + 2 H+ + NADH | cytoplasm | - | B479_RS26280 or B479_RS25220 or B479_RS11700 or B479_RS11280 or B479_RS03265 or B479_RS14675 or B479_RS15695 or B479_RS04050 or B479_RS00045 or B479_RS15905 | -
Enolase | D-Glycerate 2-phosphate <-> H2O + Phosphoenolpyruvate | cytoplasm | 4.2.1.11 | 1215088.3.1228_3.peg | -
Pyruvate Kinase | ADP + H+ + Phosphoenolpyruvate -> ATP + Pyruvate | cytoplasm | 2.7.1.40 | 1215088.3.3693_36.peg or 1215088.3.4334_36.peg | -
L-Lactate Dehydrogenase | L-lactate + NAD+ <-> H+ + NADH + Pyruvate | cytoplasm | 1.1.1.27 | B479_RS23190 | -
phosphoenolpyruvate synthase | ATP + H2O + Pyruvate -> AMP + 2 H+ + Phosphoenolpyruvate + phosphate | cytoplasm | 2.7.9.2 | B479_RS08165 | -
fructose-1-phosphate kinase | ATP + D-Fructose 1-phosphate -> ADP + D-Fructose 1,6-bisphosphate + H+ | cytoplasm | 2.7.1.56 | unknown gene and B479_RS04520 | -
Fructose-Bisphosphate Aldolase | D-Fructose 1,6-bisphosphate <-> Dihydroxyacetone phosphate + Glyceraldehyde 3-phosphate | cytoplasm | 4.1.2.13 | 1215088.3.4861_5.peg | -
Triose-Phosphate Isomerase | Dihydroxyacetone phosphate <-> Glyceraldehyde 3-phosphate | cytoplasm | 5.3.1.1 | 1215088.3.4604_45.peg | -
Glyceraldehyde-3-Phosphate Dehydrogenase | Glyceraldehyde 3-phosphate + NAD+ + phosphate <-> 3-Phospho-D-glyceroyl phosphate + H+ + NADH | cytoplasm | 1.2.1.12, 1.2.1.59 | 1215088.3.1067_11.peg or 1215088.3.2355_11.peg or 1215088.3.2909_13.peg | -
D-Glyceraldehyde-3-phosphate:NADP+ oxidoreductase(phosphorylating) | Glyceraldehyde 3-phosphate + NADP+ + phosphate <-> 3-Phospho-D-glyceroyl phosphate + H+ + NADPH | cytoplasm | 1.2.1.13, 1.2.1.59 | 1215088.3.1691_15.peg or 1215088.3.2909_13.peg | -
Phosphoglycerate Kinase | 3-Phospho-D-glycerate + ATP <-> 3-Phospho-D-glyceroyl phosphate + ADP | cytoplasm | 2.7.2.3 | 1215088.3.4864_30.peg | -
Fructose-Bisphosphatase | D-Fructose 1,6-bisphosphate + H2O -> D-Fructose 6-phosphate + phosphate | cytoplasm | 3.1.3.11 | 1215088.3.4945_8.peg | -
beta-D-Glucose 6-phosphate ketol-isomerase | beta-D-glucose 6-phosphate <-> D-Fructose 6-phosphate | cytoplasm | 5.3.1.9 | B479_RS23000 | -
Phosphofructokinase | ATP + D-Fructose 6-phosphate -> ADP + D-Fructose 1,6-bisphosphate + H+ | cytoplasm | 2.7.1.11 | - | -
Glucose-6-Phosphate Isomerase | D-Glucose 6-phosphate <-> D-Fructose 6-phosphate | cytoplasm | 5.3.1.9 | 1215088.3.4590_27.peg | -
aldose 1-epimerase (glucose), reversible | beta D-glucose <-> D-glucose | cytoplasm | 5.1.3.3 | B479_RS26530 or B479_RS05455 | -
Hexokinase (D-Glucose:ATP) | ATP + D-glucose -> ADP + D-Glucose 6-phosphate + H+ | cytoplasm | 2.7.1.1, 2.7.1.2 | B479_RS05410 | -
alpha-D-Glucose 6-phosphate ketol-isomerase | D-Glucose 6-phosphate <-> beta-D-glucose 6-phosphate | cytoplasm | 5.3.1.9 | B479_RS23000 | -
phosphoglucomutase | beta D-Glucose 1-phosphate <-> beta-D-glucose 6-phosphate | cytoplasm | 5.4.2.2 | B479_RS14105 | -
Phosphoglucomutase | D-Glucose 1-phosphate <-> D-Glucose 6-phosphate | cytoplasm | 5.4.2.2, 5.4.2.5, 5.4.2.8 | B479_RS26320 or B479_RS15380 | -
ATPD-glucose 6-phosphotransferase | ATP + beta D-glucose -> ADP + beta-D-glucose 6-phosphate + H+ | cytoplasm | 2.7.1.1 | B479_RS05410 | -
Phosphofructokinase | ATP + D-Tagatose 6-phosphate -> ADP + H+ + D-Tagatose 1,6-biphosphate | cytoplasm | 2.7.1.11 | unknown gene and B479_RS04520 | -
Phosphoglycerate Mutase | D-Glycerate 2-phosphate <-> 3-Phospho-D-glycerate | cytoplasm | 5.4.2.1, 5.4.2.11, 5.4.2.12 | 1215088.3.4960_34.peg | -